One subsystem of . (ModelSEED/MicrobiomeNotebooks), a genome-scale metabolic model of Intestinimonas butyriciproducens: 10 reactions and 10 genes.
The model file names no subsystems; reactions are grouped by the subsystem or pathway that their identifiers have in BiGG, VMH, KEGG or MetaCyc, so a group may be only a fragment of its pathway.

1. sn-Glycero-3-phosphocholine glycerophosphohydrolase, EC 3.1.4.2, 3.1.4.46
   H2O + Glycerophosphocholine → H+ + Glycerol-3-phosphate + Choline  (cytosol)
   Genes: GDCFAC_11755

2. sn-Glycerol-3-phosphate:NADP+ 2-oxidoreductase, EC 1.1.1.94
   NADP + Glycerol-3-phosphate ⇌ NADPH + H+ + Glycerone-phosphate  (cytosol)
   Genes: GDCFAC_08155

3. sn-Glycerol-3-phosphate:NAD+ 2-oxidoreductase, EC 1.1.1.8, 1.1.1.94
   NAD + Glycerol-3-phosphate ⇌ NADH + H+ + Glycerone-phosphate  (cytosol)
   Genes: GDCFAC_08155

4. Geranylgeranyl diphosphate:sn-glyceryl phosphate geranylgeranyltransferase, EC 2.5.1.41
   Glycerol-3-phosphate + Geranylgeranyl diphosphate → sn-3-O-(Geranylgeranyl)glycerol 1-phosphate + PPi  (cytosol)

5. Geranylgeranyl diphosphate:sn-3-O-(geranylgeranyl)glycerol 1-phosphate geranylgeranyltransferase, EC 2.5.1.42
   Geranylgeranyl diphosphate + sn-3-O-(Geranylgeranyl)glycerol 1-phosphate → 2,3-Bis-O-(geranylgeranyl)glycerol 1-phosphate + PPi + H+  (cytosol)

6. CTP:2,3-bis-O-(geranylgeranyl)-sn-glycerol-1-phosphatecytidylyltransferase, EC 2.7.7.67
   CTP + 2,3-Bis-O-(geranylgeranyl)glycerol 1-phosphate → PPi + CDP-2,3-bis-O-(geranylgeranyl)-sn-glycerol  (cytosol)

7. CDP-2,3-bis-O-(geranylgeranyl)-sn-glycerol:L-serine 2,3-bis-O-(geranylgeranyl)-sn-glycerol phosphotransferase, EC 2.7.8.38
   CDP-2,3-bis-O-(geranylgeranyl)-sn-glycerol + L-Serine → CMP + H+ + (2S,8S,12E,16E,20E)-2-azaniumyl-13,17,21,25-tetramethyl-5-oxido-8-{[(2E,6E,10E)-3,7,11,15-tetramethylhexadeca-2,6,10,14-tetraen-1-yl]oxy}-4,6,10-trioxa-5-phosphahexacosa-12,16,20,24-tetraen-1-oate 5-oxide  (cytosol)

8. 2,3-bis-(O-phytany)l-sn-glycerol 1-phosphate:NAD+ oxidoreductase, EC 1.3.1.101
   8 NADH + 8 H+ + 2,3-Bis-O-(geranylgeranyl)glycerol 1-phosphate → 8 NAD + (2S)-2,3-bis{[(3R,7R,11R)-3,7,11,15-tetramethylhexadecyl]oxy}propyl phosphate  (cytosol)

9. sn-Glycero-3-phosphoethanolamine glycerophosphohydrolase, EC 3.1.4.2, 3.1.4.46
   H2O + Glycerophosphoethanolamine → H+ + Glycerol-3-phosphate + Aminoethanol  (cytosol)
   Genes: GDCFAC_11755

10. ethanolamine ammonia-lyase (acetaldehyde-forming), EC 4.3.1.7
   Aminoethanol → NH3 + Acetaldehyde  (cytosol)
   Genes: ((GDCFAC_04400 or GDCFAC_04500 or GDCFAC_12470) and (GDCFAC_04405 or GDCFAC_04505 or GDCFAC_12465)) or GDCFAC_04395 or GDCFAC_12475

Subsystem: Glycerophospholipid metabolism